SRR9205598.asm1 (Gibbons-Lab/2021_microbiome_course_data): Iron uptake and metabolism
Organism: an organism or community that the file does not name
8 reactions and 3 genes.
The model file names no subsystems; reactions are grouped by the subsystem or pathway that their identifiers have in BiGG, VMH, KEGG or MetaCyc, so a group may be only a fragment of its pathway.

reaction | equation | compartment | EC | gene rule | PMID
Carboxymycobactin secretion  to periplasm | Carboxymycobactin T (R=8 carbon, final carbon is carboxyl group) [cytosol] + H+ [periplasm] -> Carboxymycobactin T (R=8 carbon, final carbon is carboxyl group) [periplasm] + H+ [cytosol] | several | - | - | -
Carboxymycobactin secretion  to extracellular | Carboxymycobactin T (R=8 carbon, final carbon is carboxyl group) [periplasm] + H+ [periplasm] -> Carboxymycobactin T (R=8 carbon, final carbon is carboxyl group) [extracellular space] + H+ [cytosol] | several | - | - | -
Iron transport from ferric dicitrate via ABC system  periplasm | ATP [cytosol] + Fe(III)dicitrate [periplasm] + H2O [cytosol] -> ADP [cytosol] + Fe(III)dicitrate [cytosol] + H+ [cytosol] + Phosphate [cytosol] | several | - | k141_117_108 and k141_117_157 | -
Ferric dicitrate chelation | 2 Citrate + Iron (Fe3+) <-> Fe(III)dicitrate | cytosol | - | none (spontaneous) | -
Ferrypioverdine  Pputida specific  Ton dependent transport | Ferrypyoverdine P putida KT2440 specific [extracellular space] + H+ [periplasm] -> Ferrypyoverdine P putida KT2440 specific [periplasm] + H+ [cytosol] | several | - | - | -
Ferrypyoverdine  dissociation reduction  Pputida specific | 2 Ferrypyoverdine P putida KT2440 specific + Reduced pyrroloquinoline-quinone <-> 2 Fe2+ + 2 H+ + Pyrroloquinoline-quinone + 2 Pyoverdine P putida specific | periplasm | - | - | -
Pyoverdine export system | ATP [cytosol] + H2O [cytosol] + Pyoverdine P putida specific [periplasm] -> ADP [cytosol] + H+ [cytosol] + Phosphate [cytosol] + Pyoverdine P putida specific [extracellular space] | several | - | k141_155_82 | -
Ferripyoverdine complex formation  P putida KT2440 specific | Iron (Fe3+) + Pyoverdine P putida specific <-> Ferrypyoverdine P putida KT2440 specific | extracellular space | - | none (spontaneous) | -